1316414.3 (emmamglass/PATHGENN): Histidine metabolism
Organism: Enterococcus sp. HSIEG1
6 reactions and 8 genes.
The model file names no subsystems; reactions are grouped by the subsystem or pathway that their identifiers have in BiGG, VMH, KEGG or MetaCyc, so a group may be only a fragment of its pathway.
The model names genes by KEGG entries, such as esg:EsVE80_00960. These are probably homologs, not this organism's own genes.

1. 5-Formiminotetrahydrofolate:L-glutamate N-formiminotransferase (rxn01641_c), EC 2.1.2.5
   5-Formiminotetrahydrofolate + L-Glutamate ⇌ N-Formimino-L-glutamate + Tetrahydrofolate  (cytosol)
   Genes: esg:EsVE80_00960 or ttr:Tter_0694

2. 4,5-Dihydro-4-oxo-5-imidazolepropanoate hydro-lyase (rxn02085_c), EC 4.2.1.49
   4-Imidazolone-5-propanoate ⇌ Urocanate + H2O  (cytosol)
   Genes: esg:EsVE80_00920

3. 4-imidazolone-5-propanoate amidohydrolase (rxn01642_c), EC 3.5.2.7
   H2O + 4-Imidazolone-5-propanoate → N-Formimino-L-glutamate  (cytosol)
   Genes: esg:EsVE80_00930

4. S-adenosyl-L-methionine:L-histidine Nalpha-methyltransferase (rxn14097_c), EC 2.1.1.44
   L-Histidine + 3 S-Adenosyl-L-methionine ⇌ Hercynine + 3 S-Adenosyl-homocysteine + 3 H+  (cytosol)
   Genes: scl:sce7073

5. HISTIDPHOS-RXN (rxn30698_c), EC 3.1.3.15
   L-histidinol-phosphate + H2O → L-Histidinol + Phosphate  (cytosol)
   Genes: efc:EFAU004_00869 or ecas:ECBG_02529

6. L-Histidine Ammonia-Lyase (Urocanate-Forming) (rxn00867_c), EC 4.3.1.3
   L-Histidine → Urocanate + NH3  (cytosol)
   Genes: esg:EsVE80_01000